One subsystem of Path2Models BMID000000142019, a genome-scale metabolic model of Deferribacter desulfuricans (strain DSM 14783 / JCM 11476 / NBRC 101012 / SSM1): 6 reactions and 15 genes.
The model assigns no subsystems; reactions are grouped by the KEGG pathway of their KEGG reaction, so a group may be only a fragment of its pathway. Arrows are two-way because the pipeline did not curate directions.

1. UDP-N-acetylmuramoyl-L-alanine:D-glutamate ligase(ADP-forming), EC 6.3.2.9
   H(+) + ADP + phosphate + UDP-N-acetylmuramoyl-L-alanyl-D-glutamate(4-) ⇌ UDP-N-acetylmuramoyl-L-alaninate(3-) + ATP + D-glutamate  (intracellular)
   Genes: DEFDS_0594 or MetaCyc_GJ90_580_MONOMER

2. glutamate racemase, EC 5.1.1.3
   L-glutamate ⇌ D-glutamate  (intracellular)
   Genes: DEFDS_1793 or MetaCyc_GJ90_1787_MONOMER

3. UDP-N-acetylmuramate:L-alanine ligase (ADP-forming), EC 6.3.2.8
   H(+) + UDP-N-acetylmuramoyl-L-alaninate(3-) + ADP + phosphate ⇌ ATP + L-alanine zwitterion + UDP-N-acetyl-alpha-D-muramate  (intracellular)
   Genes: DEFDS_0597 or MetaCyc_GJ90_583_MONOMER

4. L-Glutamine amidohydrolase, EC 1.4.1.13, 1.4.7.1, 3.5.1.2, 3.5.1.38, 4.3.3.6, 6.3.5.4, 6.3.5.5
   H2O + L-glutamine zwitterion ⇌ NH4(+) + L-glutamate  (intracellular)
   Genes: DEFDS_1474 or MetaCyc_GJ90_1011_MONOMER or MetaCyc_GJ90_1210_MONOMER or MetaCyc_GJ90_2132_MONOMER or MetaCyc_GJ90_2133_MONOMER

5. L-glutamate:NAD+ oxidoreductase (deaminating), EC 1.4.1.2, 1.4.1.3, 1.4.1.4
   H2O + NAD(+) + L-glutamate ⇌ H(+) + NADH(2-) + NH4(+) + 2-oxoglutarate  (intracellular)
   Genes: DEFDS_1921 or DEFDS_2137 or MetaCyc_GJ90_1916_MONOMER

6. L-Glutamate:NADP+ oxidoreductase (deaminating), EC 1.4.1.13, 1.4.1.2, 1.4.1.3, 1.4.1.4
   H2O + NADP(+) + L-glutamate ⇌ H(+) + NH4(+) + 2-oxoglutarate + NADPH  (intracellular)
   Genes: DEFDS_1921 or DEFDS_2137 or MetaCyc_GJ90_1602_MONOMER

Genes: DEFDS_1921, DEFDS_2137, MetaCyc_GJ90_1916_MONOMER, DEFDS_0597, MetaCyc_GJ90_583_MONOMER, DEFDS_0594, MetaCyc_GJ90_580_MONOMER, DEFDS_1793, MetaCyc_GJ90_1787_MONOMER, DEFDS_1474, MetaCyc_GJ90_1011_MONOMER, MetaCyc_GJ90_1210_MONOMER, MetaCyc_GJ90_2132_MONOMER, MetaCyc_GJ90_2133_MONOMER, MetaCyc_GJ90_1602_MONOMER

Subsystem: D-Glutamine and D-glutamate metabolism